AGORA2 Acinetobacter baumannii AB TG2023: Cholesterol metabolism
Organism: Acinetobacter baumannii AB TG2023
3 reactions and 2 genes.

reaction | equation | compartment | EC | gene rule | PMID
Dimethylallyltranstransferase | Dimethylallyl diphosphate + Isopentenyl diphosphate → Geranyl diphosphate + Diphosphate | cytosol | 2.5.1.1 | unknown genes and B773_RS0106425 | -
Geranyltranstransferase | Geranyl diphosphate + Isopentenyl diphosphate → Farnesyl diphosphate + Diphosphate | cytosol | 2.5.1.10 | B773_RS0106425 and unknown genes | -
Farnesyltranstransferase (Trans, Trans, Cis-Geranylgeranyl Diphosphate-Generating) | Farnesyl diphosphate + Isopentenyl diphosphate → Diphosphate + trans,trans,cis-Geranylgeranyl diphosphate | cytosol | 2.5.1.- | B773_RS0109460 | -

Genes: B773_RS0106425, B773_RS0109460